Energy Production and Conversion in an organism or community that the file does not name
Subsystem of SRR9275346.asm1 (Gibbons-Lab/2021_microbiome_course_data), a genome-scale metabolic model of an organism or community that the file does not name. It holds 3 reactions and 2 genes.
The model file names no subsystems; reactions are grouped by the subsystem or pathway that their identifiers have in BiGG, VMH, KEGG or MetaCyc, so a group may be only a fragment of its pathway.

reaction | equation | compartment | EC | gene rule | PMID
Glyceraldehyde-3-phosphate dehydrogenase | Glyceraldehyde 3-phosphate + NAD+ + Phosphate → 3-Phospho-D-glyceroyl phosphate + NADH + H+ | cytosol | - | k141_711_332 | -
Pyruvate:menaquinone oxidoreductase | H2O + Menaquinone 7 + Pyruvate → Acetate + CO2 + Menaquinol 7 | cytosol | - | k141_358_1 | -
D-ribulokinase (reversible) | ATP + D-Ribulose → ADP + D-Ribulose 5-phosphate + H+ | cytosol | - | - | -